C_scindens_ATCC35704 (cumbof/muODE): pyruvate fermentation to ethanol II
Organism: an organism or community that the file does not name
20 reactions and 3 genes.

1. pyruvate:thiamin diphosphate acetaldehydetransferase (decarboxylating) (rxn00011_c0), EC 2.2.1.6
   H+ + Pyruvate + TPP → CO2 + 2-Hydroxyethyl-ThPP  (cytosol)
   Genes: CP036170_1_2787 or CP036170_1_3329

2. Ethanol:NAD+ oxidoreductase (rxn00543_c0), EC 1.1.1.1
   NAD + Ethanol ⇌ H+ + NADH + Acetaldehyde  (cytosol)
   Genes: CP036170_1_482

3. Glycerol:NAD+ oxidoreductase (rxn00763_c0), EC 1.1.1.1
   NAD + Glycerol ⇌ H+ + NADH + D-Glyceraldehyde  (cytosol)
   Genes: CP036170_1_482

4. Retinol:NAD+ oxidoreductase (rxn01530_c0), EC 1.1.1.1
   NAD + Retinol ⇌ H+ + NADH + Retinal  (cytosol)
   Genes: CP036170_1_482

5. (R)-Mevalonate:NAD+ oxidoreductase (rxn01608_c0), EC 1.1.1.1
   NADH + Mevaldate → NAD + Mevalonic acid  (cytosol)
   Genes: CP036170_1_482

6. Propane-1,3-diol:NAD+ 1-oxidoreductase (rxn01710_c0), EC 1.1.1.1
   H+ + NADH + Propanal ⇌ NAD + Optal  (cytosol)
   Genes: CP036170_1_482

7. Phenylethylalcohol:NAD+ oxidoreductase (rxn01902_c0), EC 1.1.1.1
   NAD + 2-phenylethanol ⇌ H+ + NADH + alpha-Tolualdehyde  (cytosol)
   Genes: CP036170_1_482

8. 4-Hydroxyphenylethanol:NAD+ oxidoreductase (rxn02996_c0), EC 1.1.1.1
   NAD + Tyrosol ⇌ H+ + NADH + 4-Hydroxyphenylacetaldehyde  (cytosol)
   Genes: CP036170_1_482

9. rxn03282 (rxn03282_c0), EC 1.1.1.1
   NAD + 5beta-Cholestane-3alpha,7alpha,26-triol ⇌ H+ + NADH + 3alpha,7alpha-Dihydroxy-5beta-cholestan-26-al  (cytosol)
   Genes: CP036170_1_482

10. 3,4-Dihydroxyphenylethyleneglycol:NAD+ oxidoreductase (rxn03333_c0), EC 1.1.1.1
   NAD + 3,4-Dihydroxyphenylethyleneglycol ⇌ H+ + NADH + 3,4-Dihydroxymandelaldehyde  (cytosol)
   Genes: CP036170_1_482

11. 3-Methylbutanol:NAD(P) oxidoreductase (rxn03955_c0), EC 1.1.1.1
   NAD + Isoamyl alcohol ⇌ H+ + NADH + 3-Methylbutanal  (cytosol)
   Genes: CP036170_1_482

12. 1-hydroxymethylnaphthalene:NAD+ oxidoreductase (rxn04726_c0), EC 1.1.1.1
   NAD + 1-Naphthalenemethanol ⇌ H+ + NADH + 1-Naphthaldehyde  (cytosol)
   Genes: CP036170_1_482

13. (2-naphthyl)methanol:NAD+ oxidoreductase (rxn04736_c0), EC 1.1.1.1
   NAD + (2-Naphthyl)methanol ⇌ H+ + NADH + 2-Naphthaldehyde  (cytosol)
   Genes: CP036170_1_482

14. Trichloroethanol:NAD+ oxidoreductase (rxn04908_c0), EC 1.1.1.1
   H+ + NADH + Chloral hydrate → H2O + NAD + Trichloroethanol  (cytosol)
   Genes: CP036170_1_482

15. alcophosphamide:NAD+ oxidoreductase (rxn11809_c0), EC 1.1.1.1
   H+ + NADH + Aldophosphamide ⇌ NAD + Alcophosphamide  (cytosol)
   Genes: CP036170_1_482

16. 2-phenyl-1,3-propanediol monocarbamate:NAD+ oxidoreductase (rxn11834_c0), EC 1.1.1.1
   NAD + 2-Phenyl-1,3-propanediol monocarbamate ⇌ H+ + NADH + 3-Carbamoyl-2-phenylpropionaldehyde  (cytosol)
   Genes: CP036170_1_482

17. 4-hydroxy-5-phenyltetrahydro-1,3-oxazin-2-one:NAD+ oxidoreductase (rxn11838_c0), EC 1.1.1.1
   NAD + 4-Hydroxy-5-phenyltetrahydro-1,3-oxazin-2-one ⇌ H+ + NADH + 5-Phenyl-1,3-oxazinane-2,4-dione  (cytosol)
   Genes: CP036170_1_482

18. 4-Methyl-2-oxopentanoate decarboxylase (rxn13209_c0), EC 4.1.1.72
   H+ + 4MOP → CO2 + 3-Methylbutanal  (cytosol)

19. trans-3-Chloro-2-propene-1-ol:NAD+ oxidoreductase (rxn14054_c0), EC 1.1.1.1
   NAD + trans-3-Chloro-2-propene-1-ol ⇌ H+ + NADH + 3-Chloroallyl aldehyde  (cytosol)
   Genes: CP036170_1_482

20. cis-3-Chloro-2-propene-1-ol:NAD+ oxidoreductase (rxn14089_c0), EC 1.1.1.1
   NAD + cis-3-Chloro-2-propene-1-ol ⇌ H+ + NADH + cis-3-Chloroallyl aldehyde  (cytosol)
   Genes: CP036170_1_482

Genes: CP036170_1_2787, CP036170_1_3329, CP036170_1_482